Pathway: Oxidative phosphorylation - Mycobacterium tuberculosis Beijing/NITR203
KEGG pathway mtj00190
Organism: Mycobacterium tuberculosis Beijing/NITR203 (Prokaryotes > Bacteria > Actinomycetota > Mycobacterium)
Derived from the reference map by orthology, which does not show that the pathway is active here.
Class: Metabolism > Energy metabolism

## Reactions
  Succinate + Quinone => Fumarate + Hydroquinone. Quinone + Succinate <=> Hydroquinone + Fumarate (R02164, EC 1.3.5.1). Catalysed by succinate dehydrogenase flavoprotein subunit: sdhA (J112_01345), sdhA (J112_17830); succinate dehydrogenase iron-sulfur subunit: J112_01340, sdhB (J112_17835); succinate dehydrogenase cytochrome b subunit: J112_17820; succinate dehydrogenase membrane anchor subunit: J112_17825; succinate dehydrogenase flavoprotein subunit: J112_08340; succinate dehydrogenase iron-sulfur subunit: J112_08345; succinate dehydrogenase subunit C: J112_08350; succinate dehydrogenase subunit D: J112_08355.
  Ubiquinone + NADH + H+ => Ubiquinol + NAD+. Ubiquinone + NADH + H+ + 4 H+ <=> Ubiquinol + NAD+ + 4 H+ (R11945, EC 7.1.1.2). Catalysed by NADH-quinone oxidoreductase subunit A: J112_16865; NADH-quinone oxidoreductase subunit B: J112_16870; NADH-quinone oxidoreductase subunit C: J112_16875; NADH-quinone oxidoreductase subunit D: J112_16880; NADH-quinone oxidoreductase subunit E: J112_16885; NADH-quinone oxidoreductase subunit F: J112_16890; NADH-quinone oxidoreductase subunit G: J112_16895; NADH-quinone oxidoreductase subunit H: J112_16900; NADH-quinone oxidoreductase subunit I: J112_16905; NADH-quinone oxidoreductase subunit J: J112_16910; NADH-quinone oxidoreductase subunit K: J112_16915; NADH-quinone oxidoreductase subunit L: J112_16920; NADH-quinone oxidoreductase subunit M: J112_16925; NADH-quinone oxidoreductase subunit N: J112_16930.

## Other genes on the map
  J112_02095: membrane NADH dehydrogenase [K03885; EC 1.6.5.9]
  J112_09680: pyridine nucleotide-disulfide family oxidoreductase [K03885; EC 1.6.5.9]
  J112_09885: Putative NADH dehydrogenase Ndh [K03885; EC 1.6.5.9]
  J112_11775: ubiquinol-cytochrome c reductase iron-sulfur subunit [K03890; EC 7.1.1.8]
  J112_11780: ubiquinol-cytochrome C reductase B subunit [K03891; EC 7.1.1.8]
  J112_11770: ubiquinol-cytochrome C reductase QcrC(cytochrome C subunit) [K03889; EC 7.1.1.8]
  J112_07805: protoheme IX farnesyltransferase [K02257; EC 2.5.1.141]
  J112_11795: integral membrane protein [K27109; EC 7.1.1.9]
  J112_11765: cytochrome c oxidase subunit III [K02276; EC 7.1.1.9]
  J112_16300: cytochrome C oxidase polypeptide I ctaD [K02274; EC 7.1.1.9]
  J112_11800: cytochrome c oxidase subunit II [K02275; EC 7.1.1.9]
  J112_07825: hypothetical protein [K02259; EC 1.17.99.9]
  J112_08685: integral membrane cytochrome D ubiquinoloxidase subunit I [K00425; EC 7.1.1.7]
  J112_08680: cytochrome d ubiquinol oxidase subunit II [K00426; EC 7.1.1.7]
  J112_07050: F0F1 ATP synthase subunit alpha [K02111; EC 7.1.2.2, 7.2.2.1]
  J112_07060: F0F1 ATP synthase subunit beta [K02112; EC 7.1.2.2, 7.2.2.1]
  J112_07055: F0F1 ATP synthase subunit gamma [K02115]
  J112_07045: F0F1 ATP synthase subunit delta [K02109]
  atpC (J112_07065): F0F1 ATP synthase subunit epsilon [K02114]
  J112_07030: F0F1 ATP synthase subunit A [K02108]
  J112_07040: F0F1 ATP synthase subunit B [K02109]
  J112_07035: F0F1 ATP synthase subunit C [K02110]
  J112_19505: inorganic pyrophosphatase [K01507; EC 3.6.1.1]
  J112_15975: polyphosphate kinase [K00937; EC 2.7.4.1]
  J112_17375: transcriptional regulator [K22468; EC 2.7.4.34]

## Modules complete in this genome
  Fumarate reductase, prokaryotes (M00150)
  NADH:quinone oxidoreductase, prokaryotes (M00144)
  Succinate dehydrogenase, prokaryotes (M00149)
  Cytochrome bc1 complex respiratory unit (M00151)
  Cytochrome c oxidase, prokaryotes (M00155)
  F-type ATPase, prokaryotes and chloroplasts (M00157)
